One subsystem of Path2Models BMID000000140920, a genome-scale metabolic model of Rahnella aquatilis (strain ATCC 33071 / DSM 4594 / JCM 1683 / NBRC 105701 / NCIMB 13365 / CIP 78.65): 9 reactions and 21 genes.
The model assigns no subsystems; reactions are grouped by the KEGG pathway of their KEGG reaction, so a group may be only a fragment of its pathway. Arrows are two-way because the pipeline did not curate directions.

reaction | equation | compartment | EC | gene rule | PMID
R07764 | H2O + (2E)-Octadecenoyl-[acp] ⇌ 3-Hydroxyoctadecanoyl-[acp] | intracellular | 4.2.1.134 | Rahaq2_0937 | -
R07763 | H(+) + 3-Oxostearoyl-[acp] + NADPH ⇌ 3-Hydroxyoctadecanoyl-[acp] + NADP(+) | intracellular | 1.1.1.100 | Rahaq2_0065 or Rahaq2_0978 or Rahaq2_2213 or Rahaq2_2977 or Rahaq2_4158 or Rahaq2_4185 or Rahaq2_4620 | -
R07759 | H(+) + 3-oxooctadecanoyl-CoA(4-) + NADPH ⇌ 3-hydroxyoctadecanoyl-CoA(4-) + NADP(+) | intracellular | 1.1.1.-, 1.1.1.211, 1.1.1.330 | Rahaq2_0065 or Rahaq2_0978 or Rahaq2_2213 or Rahaq2_2977 or Rahaq2_4158 or Rahaq2_4185 or Rahaq2_4620 | -
R07762 | CO(2) + 3-Oxostearoyl-[acp] + holo-[acyl-carrier protein] ⇌ carboxyacetyl-[acyl-carrier protein] + palmitoyl-[acyl-carrier protein] | intracellular | 2.3.1.179, 2.3.1.199, 2.3.1.41 | Rahaq2_0062 or Rahaq2_0979 or Rahaq2_2975 or Rahaq2_4485 or Rahaq2_0976 or Rahaq2_1291 | -
R07951 | H2O + (2E,6Z,9Z,12Z,15Z,18Z)-Tetracosahexa-2,6,9,12,15,18-enoyl-CoA ⇌ (6Z,9Z,12Z,15Z,18Z)-3-Hydroxytetracosapenta-6,9,12,15,18-enoyl-CoA | intracellular | 4.2.1.- | Rahaq2_1281 or Rahaq2_4267 | -
Palmitoyl-CoA hydrolase | H2O + palmitoyl-CoA ⇌ H(+) + palmitate + CoA | intracellular | 3.1.2.2, 3.1.2.22 | Rahaq2_2048 or Rahaq2_3414 or Rahaq2_3369 or Rahaq2_2149 or Rahaq2_3839 | -
Stearoyl-CoA hydrolase | H2O + stearoyl-CoA(4-) ⇌ H(+) + CoA + stearate | intracellular | 3.1.2.2, 3.1.2.20 | Rahaq2_3414 or Rahaq2_3369 | -
Oleoyl-CoA hydrolase | H2O + oleoyl-CoA(4-) ⇌ H(+) + CoA + oleate | intracellular | 3.1.2.-, 3.1.2.2, 3.1.2.20 | Rahaq2_3414 or Rahaq2_3369 | -
R07935 | H2O + (2E,6Z,9Z,12Z,15Z,18Z,21Z)-Tetracosahepta-2,6,9,12,15,18,21-enoyl- CoA ⇌ (6Z,9Z,12Z,15Z,18Z,21Z)-3-Hydroxytetracosahexa-6,9,12,15,18,21- enoyl-CoA | intracellular | 4.2.1.-, 4.2.1.74 | Rahaq2_1281 or Rahaq2_4267 | -

Subsystem: Biosynthesis of unsaturated fatty acids